A KEGG organism pathway
Organism: Lemur catta (Ring-tailed lemur) (Eukaryotes > Animals > Mammals > Primates) (part 10 of 15)
Genes are placed on KEGG's reference pathway by orthology. The organism may not use every step.

Further reactions:
  Hydroxyproline <=> L-1-Pyrroline-3-hydroxy-5-carboxylate. Hydroxyproline + NAD+ <=> L-1-Pyrroline-3-hydroxy-5-carboxylate + NADH + H+ (R03291, EC 1.5.1.2). Catalysed by pyrroline-5-carboxylate reductase: PYCR2, PYCR3, PYCR1.
  Hydroxyproline <=> L-1-Pyrroline-3-hydroxy-5-carboxylate. Hydroxyproline + NADP+ <=> L-1-Pyrroline-3-hydroxy-5-carboxylate + NADPH + H+ (R03293, EC 1.5.1.2). Catalysed by pyrroline-5-carboxylate reductase: PYCR2, PYCR3, PYCR1.
  Hydroxyproline <=> L-1-Pyrroline-3-hydroxy-5-carboxylate. Hydroxyproline + Quinone <=> L-1-Pyrroline-3-hydroxy-5-carboxylate + Hydroquinone (R03295, EC 1.5.5.3). Catalysed by hydroxyproline dehydrogenase: PRODH2 (123624454).
  alpha-D-Ribose 1-phosphate <=> D-Ribose 5-phosphate (R01057, EC 5.4.2.2, 5.4.2.7). Catalysed by phosphoglucomutase: PGM1; phosphoglucomutase / phosphopentomutase: PGM2.
  UMP <=> UTP. UTP + H2O <=> UMP + Diphosphate (R00662, EC 3.6.1.9, 3.6.1.-). Catalysed by ectonucleotide pyrophosphatase/phosphodiesterase family member 1/3: ENPP3, ENPP1; putative bifunctional nucleoside triphosphate pyrophosphatase / methyltransferase: ASMTL.
  UMP <=> Uridine. UMP + H2O <=> Uridine + Orthophosphate (R00963, EC 3.1.3.5). Catalysed by 5'-nucleotidase: NT5M, NT5C1A, NT5C1B, NT5DC4, NT5C2, NT5C; 5'-nucleotidase: NT5E.
  UMP <=> Uridine. UTP + Uridine <=> UDP + UMP (R00967). Catalysed by uridine kinase: UCKL1, 123628246, UCK2, UCK1.
  UMP <=> Uridine. GTP + Uridine <=> GDP + UMP (R00968, EC 2.7.1.48). Catalysed by uridine kinase: UCKL1, 123628246, UCK2, UCK1.
  UMP <=> Uridine. ITP + Uridine <=> IDP + UMP (R00970). Catalysed by uridine kinase: UCKL1, 123628246, UCK2, UCK1.
  UMP <=> Uridine. dGTP + Uridine <=> dGDP + UMP (R01880). Catalysed by uridine kinase: UCKL1, 123628246, UCK2, UCK1.
  UMP <=> Uridine. dTTP + Uridine <=> dTDP + UMP (R02097). Catalysed by uridine kinase: UCKL1, 123628246, UCK2, UCK1.
  UMP <=> Uridine. dCTP + Uridine <=> dCDP + UMP (R02327). Catalysed by uridine kinase: UCKL1, 123628246, UCK2, UCK1.
  UMP <=> Uridine. dUTP + Uridine <=> dUDP + UMP (R02332). Catalysed by uridine kinase: UCKL1, 123628246, UCK2, UCK1.
  Riboflavin <=> FMN. FMN + H2O <=> Riboflavin + Orthophosphate (R00548, EC 3.1.3.2). Catalysed by tartrate-resistant acid phosphatase type 5: ACP5 (123634842); low molecular weight phosphotyrosine protein phosphatase: ACP1; lysosomal acid phosphatase: ACP2 (123642673).
  FAD <=> FMN. FAD + H2O <=> AMP + FMN (R00160, EC 3.6.1.9). Catalysed by ectonucleotide pyrophosphatase/phosphodiesterase family member 1/3: ENPP3, ENPP1.
  Thiamin diphosphate <=> Thiamin triphosphate. Thiamin triphosphate + H2O <=> Thiamin diphosphate + Orthophosphate (R00618, EC 3.6.1.28). Catalysed by thiamine-triphosphatase: THTPA (123620236).
  Thiamin diphosphate <=> Thiamin triphosphate. Thiamin diphosphate + ADP <=> Thiamin triphosphate + AMP (R11319, EC 2.7.4.3). Catalysed by adenylate kinase: 123635122, AK5, AK4, AK2, 123636091, AK7, AK1, AK8.
  1-Phosphatidyl-D-myo-inositol <=> Inositol 1-phosphate. 1-Phosphatidyl-D-myo-inositol + H2O <=> Inositol 1-phosphate + 1,2-Diacyl-sn-glycerol (R03332, EC 3.1.4.11). Catalysed by phosphatidylinositol phospholipase C, gamma-1: PLCG1; phosphatidylinositol phospholipase C, delta: PLCD3, PLCD1, PLCD4; phosphatidylinositol phospholipase C, beta: PLCB4, PLCB1, PLCB2, PLCB3; phosphatidylinositol phospholipase C, gamma-2: PLCG2; phosphatidylinositol phospholipase C, epsilon: PLCE1; phosphatidylinositol phospholipase C, zeta: PLCZ1; phosphatidylinositol phospholipase C, eta: PLCH1, PLCH2.
  Inositol 1-phosphate <=> myo-Inositol. Inositol 1-phosphate + H2O <=> myo-Inositol + Orthophosphate (R01185, EC 3.1.3.25). Catalysed by myo-inositol-1(or 4)-monophosphatase: IMPA2, 123645179, 123645180.
  myo-Inositol + CDP-diacylglycerol <=> 1-Phosphatidyl-D-myo-inositol. CDP-diacylglycerol + myo-Inositol <=> CMP + 1-Phosphatidyl-D-myo-inositol (R01802, EC 2.7.8.11). Catalysed by CDP-diacylglycerol--inositol 3-phosphatidyltransferase: CDIPT (123632757).
  1-Phosphatidyl-D-myo-inositol <=> 1-Phosphatidyl-1D-myo-inositol 3-phosphate. ATP + 1-Phosphatidyl-D-myo-inositol <=> ADP + 1-Phosphatidyl-1D-myo-inositol 3-phosphate (R03362, EC 2.7.1.137, 2.7.1.154). Catalysed by phosphatidylinositol 3-kinase: PIK3C3 (123621514); phosphatidylinositol-4-phosphate 3-kinase: PIK3C2B (123626809), PIK3C2G (123639954), PIK3C2A (123642485).
  1-Phosphatidyl-D-myo-inositol <=> 1-Phosphatidyl-1D-myo-inositol 3-phosphate. 1-Phosphatidyl-1D-myo-inositol 3-phosphate + H2O <=> 1-Phosphatidyl-D-myo-inositol + Orthophosphate (R03363, EC 3.1.3.64, 3.1.3.67). Catalysed by myotubularin: MTM1 (123628585); phosphatidylinositol-3,4,5-trisphosphate 3-phosphatase and dual-specificity protein phosphatase PTEN: PTEN (123650328).
  1-Phosphatidyl-D-myo-inositol <=> 1-Phosphatidyl-1D-myo-inositol 4-phosphate. 1-Phosphatidyl-1D-myo-inositol 4-phosphate + H2O <=> 1-Phosphatidyl-D-myo-inositol + Orthophosphate (R11680, EC 3.1.3.-). Catalysed by phosphatidylinositol 4-phosphatase: SACM1L (123623087); phosphatidylinositol 4-phosphatase: INPP5F (123650229).
  1-Phosphatidyl-1D-myo-inositol 4-phosphate <=> 1-Phosphatidyl-D-myo-inositol 4,5-bisphosphate. 1-Phosphatidyl-D-myo-inositol 4,5-bisphosphate + H2O <=> 1-Phosphatidyl-1D-myo-inositol 4-phosphate + Orthophosphate (R04404, EC 3.1.3.36). Catalysed by inositol polyphosphate 5-phosphatase INPP5B/F: OCRL (123628335), INPP5B (123635735); inositol polyphosphate 5-phosphatase INPP5E: INPP5E (123646306); synaptojanin: SYNJ1 (123630688), SYNJ2 (123633410).
  1-Phosphatidyl-1D-myo-inositol 4-phosphate <=> 1-Phosphatidyl-1D-myo-inositol 3,4-bisphosphate. ATP + 1-Phosphatidyl-1D-myo-inositol 4-phosphate <=> ADP + 1-Phosphatidyl-1D-myo-inositol 3,4-bisphosphate (R05795, EC 2.7.1.154). Catalysed by phosphatidylinositol-4-phosphate 3-kinase: PIK3C2B, PIK3C2G, PIK3C2A.
  1-Phosphatidyl-1D-myo-inositol 3,4-bisphosphate <=> 1-Phosphatidyl-1D-myo-inositol 3-phosphate. 1-Phosphatidyl-1D-myo-inositol 3,4-bisphosphate + H2O <=> 1-Phosphatidyl-1D-myo-inositol 3-phosphate + Orthophosphate (R07299, EC 3.1.3.66). Catalysed by inositol polyphosphate-4-phosphatase: INPP4A, INPP4B.
  (GlcN)1 (Ino-P)1 <=> 6-(alpha-D-glucosaminyl)-1D-myo-inositol. G00144 + H2O <=> 6-(alpha-D-glucosaminyl)-1D-myo-inositol + Phosphatidate (R06623, EC 3.1.4.50). Catalysed by glycosylphosphatidylinositol phospholipase D: GPLD1 (123638333).
  (GlcN)1 (Ino(acyl)-P)1 (Man)3 (EtN)1 (P)1 <=> (GlcN)1 (Ino(acyl)-P)1 (Man)4 (EtN)1 (P)1. Dolichyl phosphate D-mannose + G00149 <=> Dolichyl phosphate + G00140 (R07129, EC 2.4.1.-). Catalysed by GPI mannosyltransferase 4: PIGZ (123630422).
  (GlcN)1 (Ino(acyl)-P)1 (Man)4 (EtN)1 (P)1 <=> (GlcN)1 (Ino(acyl)-P)1 (Man)4 (EtN)2 (P)2. Phosphatidylethanolamine + G00140 <=> 1,2-Diacyl-sn-glycerol + G00141 (R05923, EC 2.7.-.-). Catalysed by GPI ethanolamine phosphate transferase 2/3 subunit F: PIGF; GPI ethanolamine phosphate transferase 3 subunit O: PIGO.
  (GlcN)1 (Ino(acyl)-P)1 (Man)4 (EtN)2 (P)2 <=> (GlcN)1 (Ino(acyl)-P)1 (Man)4 (EtN)3 (P)3. Phosphatidylethanolamine + G00141 <=> 1,2-Diacyl-sn-glycerol + G00151 (R05924, EC 2.7.-.-). Catalysed by GPI ethanolamine phosphate transferase 2/3 subunit F: PIGF; ethanolamine phosphate transferase 2 subunit G: PIGG.
  Menaquinone <=> Menaquinol. Menaquinone + H+ + NADH <=> Menaquinol + NAD+ (R02964, EC 1.6.5.2). Catalysed by NAD(P)H dehydrogenase (quinone): NQO1 (123625151).
  2-Polyprenyl-6-methoxyphenol <=> 2-Polyprenyl-6-methoxy-1,4-benzoquinone. 2-Polyprenyl-6-methoxyphenol + Oxygen <=> 2-Polyprenyl-6-methoxy-1,4-benzoquinone + H2O (R08773, EC 1.14.13.-). Catalysed by 4-hydroxy-3-polyprenylbenzoate 5-hydroxylase / 2-methoxy-6-polyprenylphenol 4-hydroxylase: COQ6.
  2-Polyprenyl-6-methoxy-1,4-benzoquinone <=> 2-Polyprenyl-3-methyl-6-methoxy-1,4-benzoquinone. 2-Polyprenyl-6-methoxy-1,4-benzoquinone + S-Adenosyl-L-methionine <=> 2-Polyprenyl-3-methyl-6-methoxy-1,4-benzoquinone + S-Adenosyl-L-homocysteine (R08774). Catalysed by 2-methoxy-6-polyprenyl-1,4-benzoquinol methylase: COQ5.
  2-Polyprenyl-3-methyl-6-methoxy-1,4-benzoquinone <=> 2-Polyprenyl-3-methyl-5-hydroxy-6-methoxy-1,4-benzoquinone. 2-Polyprenyl-3-methyl-6-methoxy-1,4-benzoquinone + Reduced acceptor + Oxygen <=> 2-Polyprenyl-3-methyl-5-hydroxy-6-methoxy-1,4-benzoquinone + Acceptor + H2O (R08775, EC 1.14.13.-). Catalysed by 3-demethoxyubiquinol 3-hydroxylase: COQ7.
  L-Homocysteine <=> L-Methionine. S-Methyl-L-methionine + L-Homocysteine <=> 2 L-Methionine (R11063, EC 2.1.1.10). Catalysed by homocysteine S-methyltransferase: BHMT2 (123648429).
  UDP-glucose <=> D-Glucose 1-phosphate. UDP-glucose + H2O <=> UMP + D-Glucose 1-phosphate (R00287, EC 3.6.1.9). Catalysed by ectonucleotide pyrophosphatase/phosphodiesterase family member 1/3: ENPP3, ENPP1.
  Sucrose <=> D-Glucose + D-Fructose. Sucrose + H2O <=> D-Fructose + D-Glucose (R00801, EC 3.2.1.10, 3.2.1.20, 3.2.1.48). Catalysed by sucrase-isomaltase: SI; maltase-glucoamylase: MGAM, MGAM2; lysosomal alpha-glucosidase: GAA (123650743); neutral alpha-glucosidase C: GANC (123630161).
  D-Glucose 1-phosphate <=> alpha-D-Glucose 1,6-bisphosphate. 3-Phospho-D-glyceroyl phosphate + D-Glucose 1-phosphate <=> 3-Phospho-D-glycerate + alpha-D-Glucose 1,6-bisphosphate (R01660, EC 2.7.1.106). Catalysed by glucose-1,6-bisphosphate synthase: PGM2L1 (123641044).
  alpha,alpha-Trehalose <=> D-Glucose. alpha,alpha-Trehalose + H2O <=> 2 D-Glucose (R00010, EC 3.2.1.28). Catalysed by alpha,alpha-trehalase: 123641508.
  Cellobiose <=> D-Glucose. Cellobiose + H2O <=> 2 D-Glucose (R00306, EC 3.2.1.21). Catalysed by beta-glucosidase: 123636509.
  Cellodextrin <=> Cellobiose. Cellodextrin + (n-2) H2O <=> (n-2) D-Glucose + Cellobiose (R02887, EC 3.2.1.21). Catalysed by beta-glucosidase: 123636509.
  beta-D-Glucoside <=> D-Glucose. beta-D-Glucoside + H2O <=> D-Glucose + ROH (R03527, EC 3.2.1.21). Catalysed by beta-glucosidase: 123636509.
  UDP-glucuronate <=> D-Glucuronate. UDP-glucuronate + H2O <=> UDP + D-Glucuronate (R08615, EC 2.4.1.17). Catalysed by glucuronosyltransferase: 123624858, UGT2A3, 123624861, 123624862, 123624863, 123624867, 123624868, 123643446, 123643760, 123643798, 123643799, 123643801, 123643802, 123643803, 123643804, 123643805.
  D-Glucuronolactone <=> D-Glucarate. D-Glucuronolactone + NAD+ + 2 H2O <=> D-Glucarate + NADH + H+ (R02957, EC 1.2.1.3). Catalysed by aldehyde dehydrogenase (NAD+): ALDH2, ALDH1B1, ALDH3A2; aldehyde dehydrogenase family 9 member A1: ALDH9A1; aldehyde dehydrogenase family 7 member A1: ALDH7A1.
  L-Arabitol <=> L-Arabinose. L-Arabitol + NAD+ <=> L-Arabinose + NADH + H+ (R01758, EC 1.1.1.21). Catalysed by aldehyde reductase: 123625751, 123647301, 123647621.
  L-Arabitol <=> L-Arabinose. L-Arabitol + NADP+ <=> L-Arabinose + NADPH + H+ (R01759, EC 1.1.1.21). Catalysed by aldehyde reductase: 123625751, 123647301, 123647621.
  (GlcNAc)3 (Man)3 (Asn)1 <=> (GlcNAc)3 (LFuc)1 (Man)3 (Asn)1. GDP-L-fucose + G00014 <=> GDP + G10770 (R09319, EC 2.4.1.68). Catalysed by glycoprotein 6-alpha-L-fucosyltransferase: FUT8.
  (Gal)1 (GlcNAc)3 (LFuc)1 (Man)3 (Asn)1 <=> (Gal)1 (GlcNAc)2 (LFuc)1 (Man)3 (Asn)1. G13057 + H2O <=> N-Acetyl-D-glucosamine + G13058 (R09323, EC 3.2.1.52). Catalysed by hexosaminidase: HEXD (123650738).
  Indole-3-acetaldehyde <=> Indole-3-acetate. Indole-3-acetaldehyde + NAD+ + H2O <=> Indole-3-acetate + NADH + H+ (R02678, EC 1.2.1.3). Catalysed by aldehyde dehydrogenase (NAD+): ALDH2, ALDH1B1, ALDH3A2; aldehyde dehydrogenase family 9 member A1: ALDH9A1; aldehyde dehydrogenase family 7 member A1: ALDH7A1.
  L-Tryptophan <=> Indolepyruvate. L-Tryptophan + H2O + Oxygen <=> Indolepyruvate + Ammonia + Hydrogen peroxide (R00677, EC 1.4.3.2). Catalysed by L-amino-acid oxidase: IL4I1.
  3,4-Dihydroxyphenylacetaldehyde <=> 3,4-Dihydroxyphenylacetate. 3,4-Dihydroxyphenylacetaldehyde + NAD+ + H2O <=> 3,4-Dihydroxyphenylacetate + NADH + H+ (R03300, EC 1.2.1.5). Catalysed by aldehyde dehydrogenase (NAD(P)+): ALDH3B1, 123642827, ALDH3A1.
  3,4-Dihydroxyphenylacetaldehyde <=> 3,4-Dihydroxyphenylacetate. 3,4-Dihydroxyphenylacetaldehyde + NADP+ + H2O <=> 3,4-Dihydroxyphenylacetate + NADPH + H+ (R03302, EC 1.2.1.5). Catalysed by aldehyde dehydrogenase (NAD(P)+): ALDH3B1, 123642827, ALDH3A1.
  L-Formylkynurenine <=> Formylanthranilate. L-Formylkynurenine + H2O <=> Formylanthranilate + L-Alanine (R03936, EC 3.7.1.3). Catalysed by kynureninase: KYNU.
  Formylanthranilate <=> Anthranilate. Formylanthranilate + H2O <=> Formate + Anthranilate (R00988, EC 3.5.1.9). Catalysed by arylformamidase: AFMID.
  Anthranilate <=> L-Kynurenine. L-Kynurenine + H2O <=> Anthranilate + L-Alanine (R00987, EC 3.7.1.3). Catalysed by kynureninase: KYNU.
  L-Kynurenine <=> 4-(2-Aminophenyl)-2,4-dioxobutanoate. L-Kynurenine + 2-Oxoglutarate <=> 4-(2-Aminophenyl)-2,4-dioxobutanoate + L-Glutamate (R01956, EC 2.6.1.7). Catalysed by kynurenine---oxoglutarate transaminase / cysteine-S-conjugate beta-lyase / glutamine---phenylpyruvate transaminase: KYAT3, KYAT1; kynurenine/2-aminoadipate aminotransferase: 123638697, 123638698, 123638699.
  3-Hydroxyanthranilate <=> Cinnavalininate. 2 3-Hydroxyanthranilate + 4 Oxygen <=> Cinnavalininate + 2 Superoxide + 2 Hydrogen peroxide + 2 H+ (R02670, EC 1.11.1.6). Catalysed by catalase: CAT.
  Nicotinate D-ribonucleotide <=> Nicotinate. Nicotinate D-ribonucleotide + Diphosphate + ADP + Orthophosphate <=> Nicotinate + 5-Phospho-alpha-D-ribose 1-diphosphate + ATP + H2O + H+ (R01724, EC 6.3.4.21). Catalysed by nicotinate phosphoribosyltransferase: NAPRT (123644908).
  Nicotinamide <=> 1-Methylnicotinamide. S-Adenosyl-L-methionine + Nicotinamide + H+ <=> S-Adenosyl-L-homocysteine + 1-Methylnicotinamide (R01269, EC 2.1.1.1). Catalysed by nicotinamide N-methyltransferase: NNMT (123641650).
  1-Methylnicotinamide <=> N1-Methyl-4-pyridone-5-carboxamide. 1-Methylnicotinamide + Oxygen + H2O <=> N1-Methyl-4-pyridone-5-carboxamide + Hydrogen peroxide + H+ (R04085, EC 1.2.3.1). Catalysed by aldehyde oxidase: 123643320, 123643621, 123643919.
  1-Methylnicotinamide <=> N1-Methyl-2-pyridone-5-carboxamide. 1-Methylnicotinamide + Oxygen + H2O <=> N1-Methyl-2-pyridone-5-carboxamide + Hydrogen peroxide + H+ (R08408, EC 1.2.3.1). Catalysed by aldehyde oxidase: 123643320, 123643621, 123643919.
  Nicotinate D-ribonucleotide <=> Deamino-NAD+. Deamino-NAD+ + H2O <=> AMP + Nicotinate D-ribonucleotide (R03004, EC 3.6.1.22, 3.6.1.9). Catalysed by ectonucleotide pyrophosphatase/phosphodiesterase family member 1/3: ENPP3, ENPP1; NAD+ diphosphatase: NUDT12 (123648663), NUDT13 (123650362).
  Nicotinate D-ribonucleotide <=> Nicotinate D-ribonucleoside. Nicotinate D-ribonucleotide + H2O <=> Nicotinate D-ribonucleoside + Orthophosphate (R03346, EC 3.1.3.5). Catalysed by 5'-nucleotidase: NT5M, NT5C1A, NT5C1B, NT5DC4, NT5C2, NT5C; 5'-nucleotidase: NT5E.
  Nicotinate D-ribonucleoside <=> Nicotinate. Nicotinate D-ribonucleoside + Orthophosphate <=> Nicotinate + alpha-D-Ribose 1-phosphate + H+ (R02295, EC 2.4.2.1). Catalysed by purine-nucleoside phosphorylase: PNP.
  Nicotinate D-ribonucleotide <=> Nicotinate D-ribonucleoside. Nicotinate D-ribonucleotide + ADP <=> Nicotinate D-ribonucleoside + ATP (R03347, EC 2.7.1.173). Catalysed by nicotinamide/nicotinate riboside kinase: NMRK2 (123633769), NMRK1 (123646003).
  NAD+ <=> Nicotinamide. NAD+ + H2O <=> Nicotinamide + ADP-ribose (R00102, EC 3.2.2.6). Catalysed by ADP-ribosyl cyclase 1: CD38 (123637315); ADP-ribosyl cyclase 2: BST1 (123637314); NAD(+) hydrolase SARM1: SARM1 (123620285).
  NAD+ <=> NADP+. ATP + NAD+ <=> ADP + NADP+ (R00104, EC 2.7.1.23). Catalysed by NAD+ kinase: NADK (123636001), NADK2 (123648101).
  NAD+ <=> Nicotinamide. NAD+ + Histone N6-acetyl-L-lysine + H2O <=> Nicotinamide + Histone-L-lysine + O-Acetyl-ADP-ribose + H+ (R10633, EC 2.3.1.286). Catalysed by NAD-dependent protein deacetylase sirtuin 1: SIRT1 (123649770); NAD-dependent protein deacetylase sirtuin 2: SIRT2 (123624356); NAD-dependent protein deacetylase sirtuin 3: SIRT3 (123642989); NAD-dependent protein deacetylase/lipoamidase sirtuin 4: SIRT4 (123625935); NAD-dependent protein deacetylase sirtuin 5: 123622530, SIRT5 (123638281); NAD-dependent protein deacetylase sirtuin 6: SIRT6 (123633897); NAD-dependent protein deacetylase sirtuin 7: SIRT7 (123650710).
  NAD+ <=> Nicotinamide. NAD+ + Protein N6-acetyl-L-lysine + H2O <=> Nicotinamide + Protein lysine + O-Acetyl-ADP-ribose + H+ (R10634, EC 2.3.1.286). Catalysed by NAD-dependent protein deacetylase sirtuin 1: SIRT1; NAD-dependent protein deacetylase sirtuin 2: SIRT2; NAD-dependent protein deacetylase sirtuin 3: SIRT3; NAD-dependent protein deacetylase/lipoamidase sirtuin 4: SIRT4; NAD-dependent protein deacetylase sirtuin 5: 123622530, SIRT5; NAD-dependent protein deacetylase sirtuin 6: SIRT6; NAD-dependent protein deacetylase sirtuin 7: SIRT7.
  NAD+ <=> NADP+. NADPH + NAD+ + H+ <=> NADP+ + NADH + H+ (R13176, EC 7.1.1.1). Catalysed by proton-translocating NAD(P)+ transhydrogenase: NNT (123648413).
  dGDP <=> dGTP. dGTP + Pyruvate <=> dGDP + Phosphoenolpyruvate (R01858, EC 2.7.1.40). Catalysed by pyruvate kinase: PKM; pyruvate kinase isozymes R/L: PKLR.
  dGDP <=> dGMP. ATP + dGMP <=> ADP + dGDP (R02090, EC 2.7.4.8). Catalysed by guanylate kinase: GUK1.
  dCDP <=> dCMP. ATP + dCMP <=> ADP + dCDP (R01665, EC 2.7.4.14). Catalysed by UMP-CMP kinase: CMPK1; UMP-CMP kinase 2, mitochondrial: CMPK2.
  dCDP <=> dCMP. dCDP + H2O <=> dCMP + Orthophosphate (R01667, EC 3.6.1.12). Catalysed by dCTP diphosphatase: DCTPP1.
  Links Enzyme N6-(lipoyl)lysine + 4-Methyl-2-oxopentanoate and [Dihydrolipoyllysine-residue (2-methylpropanoyl)transferase] S-(3-methylbutanoyl)dihydrolipoyllysine. 4-Methyl-2-oxopentanoate + Enzyme N6-(lipoyl)lysine <=> [Dihydrolipoyllysine-residue (2-methylpropanoyl)transferase] S-(3-methylbutanoyl)dihydrolipoyllysine + CO2 (R01702, EC 1.2.4.4). Catalysed by 2-oxoisovalerate dehydrogenase E1 component subunit alpha: BCKDHA; 2-oxoisovalerate dehydrogenase E1 component subunit beta: BCKDHB.
  L-Arginine <=> N(omega)-Hydroxyarginine. L-Arginine + Oxygen + NADPH + H+ <=> N(omega)-Hydroxyarginine + NADP+ + H2O (R00558, EC 1.14.13.39). Catalysed by nitric-oxide synthase, brain: NOS1 (123626251); nitric-oxide synthase, inducible: NOS2 (123620296); nitric-oxide synthase, endothelial: NOS3 (123647518).
  N(omega)-Hydroxyarginine <=> Nitric oxide. NADPH + 2 N(omega)-Hydroxyarginine + 2 Oxygen + H+ <=> NADP+ + 2 Nitric oxide + 2 L-Citrulline + 2 H2O (R00111, EC 1.14.13.39). Catalysed by nitric-oxide synthase, brain: NOS1; nitric-oxide synthase, inducible: NOS2; nitric-oxide synthase, endothelial: NOS3.
  4-Guanidinobutanoate <=> 4-Aminobutanoate. L-Arginine + 4-Aminobutanoate <=> L-Ornithine + 4-Guanidinobutanoate (R01989, EC 2.1.4.1). Catalysed by glycine amidinotransferase: GATM.
  4-Aminobutanoate <=> Homocarnosine. ATP + L-Histidine + 4-Aminobutanoate <=> ADP + Orthophosphate + Homocarnosine (R01991, EC 6.3.2.11). Catalysed by carnosine synthase: CARNS1.
  4-Aminobutanoate <=> Homocarnosine. Homocarnosine + H2O <=> 4-Aminobutanoate + L-Histidine (R01992, EC 3.4.13.18, 3.4.13.20). Catalysed by beta-Ala-His dipeptidase: CNDP1; cytosolic nonspecific dipeptidase: CNDP2.
  4-Guanidinobutanoate <=> 4-Aminobutanoate. 4-Guanidinobutanoate + H2O <=> 4-Aminobutanoate + Urea (R01990, EC 3.5.3.7). Catalysed by taurocyamine/4-guanidinobutanoate/3-guanidinopropanoate hydrolase: AGMAT (123635956).
  D-Arginine <=> 5-Guanidino-2-oxopentanoate. D-Arginine + H2O + Oxygen <=> 5-Guanidino-2-oxopentanoate + Ammonia + Hydrogen peroxide (R02923, EC 1.4.3.3). Catalysed by D-amino-acid oxidase: DAO.
  L-Citrulline <=> L-Arginine. 2 L-Arginine + 4 Oxygen + 3 NADPH + 3 H+ <=> 2 Nitric oxide + 2 L-Citrulline + 3 NADP+ + 4 H2O (R00557, EC 1.14.13.39). Catalysed by nitric-oxide synthase, brain: NOS1; nitric-oxide synthase, inducible: NOS2; nitric-oxide synthase, endothelial: NOS3.
  Pyridoxal phosphate <=> Pyridoxamine phosphate. Pyridoxamine phosphate + H2O + Oxygen <=> Pyridoxal phosphate + Ammonia + Hydrogen peroxide (R00277, EC 1.4.3.5). Catalysed by pyridoxamine 5'-phosphate oxidase: PNPO.
  Pyridoxamine phosphate <=> Pyridoxamine. ATP + Pyridoxamine <=> ADP + Pyridoxamine phosphate (R02493, EC 2.7.1.35). Catalysed by pyridoxine kinase: PDXK.
  Pyridoxamine phosphate <=> Pyridoxamine. Pyridoxamine + Orthophosphate <=> Pyridoxamine phosphate + H2O (R02494, EC 3.1.3.74). Catalysed by pyridoxal phosphate phosphatase PHOSPHO2: PHOSPHO2.
  D-Gluconic acid <=> D-Glucono-1,5-lactone. D-Glucono-1,5-lactone + H2O <=> D-Gluconic acid (R01519, EC 3.1.1.17). Catalysed by gluconolactonase: RGN, 123634911.
  D-Gluconic acid <=> 6-Phospho-D-gluconate. ATP + D-Gluconic acid <=> ADP + 6-Phospho-D-gluconate (R01737, EC 2.7.1.12). Catalysed by gluconokinase: IDNK (123645764).
  Tryptamine <=> Indole-3-acetaldehyde. Tryptamine + H2O + Oxygen <=> Indole-3-acetaldehyde + Ammonia + Hydrogen peroxide (R02173, EC 1.4.3.22, 1.4.3.4). Catalysed by monoamine oxidase: 123637477, 123643282, 123648852; diamine oxidase: AOC1 (123647521).
  Tryptamine <=> N-Methyltryptamine. S-Adenosyl-L-methionine + Tryptamine <=> S-Adenosyl-L-homocysteine + N-Methyltryptamine (R02174, EC 2.1.1.49). Catalysed by methyltransferase: INMT (123646987).
  Pregnenolone <=> 3beta-Hydroxypregn-5-en-20-one sulfate. Pregnenolone + Sulfate <=> 3beta-Hydroxypregn-5-en-20-one sulfate + H2O (R08942, EC 3.1.6.2). Catalysed by steryl-sulfatase: STS.
  Pregnenolone <=> 3beta-Hydroxypregn-5-en-20-one sulfate. Pregnenolone + 3'-Phosphoadenylyl sulfate <=> 3beta-Hydroxypregn-5-en-20-one sulfate + Adenosine 3',5'-bisphosphate (R08978, EC 2.8.2.2). Catalysed by alcohol sulfotransferase: SULT2B1.
  17alpha-Hydroxyprogesterone <=> Androstenedione. 17alpha-Hydroxyprogesterone + [Reduced NADPH---hemoprotein reductase] + Oxygen <=> Androstenedione + Acetate + [Oxidized NADPH---hemoprotein reductase] + H2O (R08518, EC 1.14.14.32). Catalysed by steroid 17alpha-monooxygenase / 17alpha-hydroxyprogesterone deacetylase: 123650072.
  Androstenedione <=> 11beta-Hydroxyandrost-4-ene-3,17-dione. 2 Reduced adrenal ferredoxin + Androstenedione + Oxygen + 2 H+ <=> 11beta-Hydroxyandrost-4-ene-3,17-dione + 2 Oxidized adrenal ferredoxin + H2O (R02725, EC 1.14.15.4). Catalysed by steroid 11beta-monooxygenase / corticosterone 18-monooxygenase: 123644516, 123644520.
  11beta-Hydroxyandrost-4-ene-3,17-dione <=> Adrenosterone. 11beta-Hydroxyandrost-4-ene-3,17-dione + NADP+ <=> Adrenosterone + NADPH + H+ (R04758, EC 1.1.1.146). Catalysed by corticosteroid 11-beta-dehydrogenase isozyme 1: HSD11B1, HSD11B1L.
  Androstenedione <=> 5alpha-Androstane-3,17-dione. 5alpha-Androstane-3,17-dione + NADP+ <=> Androstenedione + NADPH + H+ (R10242, EC 1.3.1.22). Catalysed by 3-oxo-5-alpha-steroid 4-dehydrogenase 1: SRD5A1; 3-oxo-5-alpha-steroid 4-dehydrogenase 2: SRD5A2; 3-oxo-5-alpha-steroid 4-dehydrogenase 3 / polyprenol reductase: SRD5A3.
  5alpha-Androstane-3,17-dione <=> Dihydrotestosterone. 5alpha-Androstane-3,17-dione + NADPH + H+ <=> Dihydrotestosterone + NADP+ (R13220, EC 1.1.1.51, 1.1.1.64). Catalysed by aldo-keto reductase family 1 member C3: 123623042, 123623043, 123623044, 123623047; testosterone 17beta-dehydrogenase (NADP+): HSD17B3.
  5alpha-Androstane-3,17-dione <=> Dihydrotestosterone. 5alpha-Androstane-3,17-dione + NADH + H+ <=> Dihydrotestosterone + NAD+ (R13221, EC 1.1.1.51). Catalysed by aldo-keto reductase family 1 member C3: 123623042, 123623043, 123623044, 123623047.
  Androsterone <=> 5alpha-Androstane-3,17-dione. Androsterone + NAD+ <=> 5alpha-Androstane-3,17-dione + NADH + H+ (R02476, EC 1.1.1.239, 1.1.1.-). Catalysed by 17beta-estradiol 17-dehydrogenase / all-trans-retinol dehydrogenase (NAD+) / 3alpha(17beta)-hydroxysteroid dehydrogenase (NAD+): 123639631, HSD17B6; 11-cis-retinol dehydrogenase / 3alpha-hydroxysteroid dehydrogenase: RDH5; retinol dehydrogenase / 3alpha-hydroxysteroid dehydrogenase: DHRS9.
  Androsterone <=> Androsterone glucuronide. Androsterone + UDP-glucuronate <=> Androsterone glucuronide + UDP (R02478, EC 2.4.1.17). Catalysed by glucuronosyltransferase: 123624858, UGT2A3, 123624861, 123624862, 123624863, 123624867, 123624868, 123643446, 123643760, 123643798, 123643799, 123643801, 123643802, 123643803, 123643804, 123643805.
  Progesterone <=> 5beta-Pregnane-3,20-dione. 5beta-Pregnane-3,20-dione + Acceptor <=> Progesterone + Reduced acceptor (R02215, EC 1.3.99.6). Catalysed by 3-oxo-5-beta-steroid 4-dehydrogenase: AKR1D1.
  Progesterone <=> 11beta-Hydroxyprogesterone. Progesterone + 2 Reduced ferredoxin + Oxygen + 2 H+ <=> 11beta-Hydroxyprogesterone + 2 Oxidized ferredoxin + H2O (R02218, EC 1.14.15.4). Catalysed by steroid 11beta-monooxygenase / corticosterone 18-monooxygenase: 123644516, 123644520.
  11beta-Hydroxyprogesterone <=> Corticosterone. 11beta-Hydroxyprogesterone + [Reduced NADPH---hemoprotein reductase] + Oxygen <=> Corticosterone + [Oxidized NADPH---hemoprotein reductase] + H2O (R03849, EC 1.14.14.16). Catalysed by steroid 21-monooxygenase: 123631769.
  Progesterone <=> 5beta-Pregnane-3,20-dione. Progesterone + NADPH + H+ <=> 5beta-Pregnane-3,20-dione + NADP+ (R02219, EC 1.3.1.3). Catalysed by 3-oxo-5-beta-steroid 4-dehydrogenase: AKR1D1.
  Dehydroepiandrosterone <=> Dehydroepiandrosterone sulfate. Dehydroepiandrosterone sulfate + H2O <=> Dehydroepiandrosterone + Sulfate (R03404, EC 3.1.6.2). Catalysed by steryl-sulfatase: STS.
  Dehydroepiandrosterone <=> Dehydroepiandrosterone sulfate. 3'-Phosphoadenylyl sulfate + Dehydroepiandrosterone <=> Adenosine 3',5'-bisphosphate + Dehydroepiandrosterone sulfate (R03405, EC 2.8.2.2). Catalysed by alcohol sulfotransferase: SULT2B1.
  Estrone <=> Estrone 3-sulfate. 3'-Phosphoadenylyl sulfate + Estrone <=> Adenosine 3',5'-bisphosphate + Estrone 3-sulfate (R02350, EC 2.8.2.4). Catalysed by estrone sulfotransferase: 123624112.
  Estrone <=> Estradiol-17beta. Estradiol-17beta + NAD+ <=> Estrone + NADH + H+ (R02352, EC 1.1.1.51, 1.1.1.62). Catalysed by 17beta-estradiol 17-dehydrogenase: HSD17B1 (123620967); aldo-keto reductase family 1 member C3: 123623042, 123623043, 123623044, 123623047; 17beta-estradiol 17-dehydrogenase / very-long-chain 3-oxoacyl-CoA reductase: HSD17B12 (123642612); 17beta-estradiol 17-dehydrogenase / 3alpha(17beta)-hydroxysteroid dehydrogenase (NAD+): HSD17B2; 17beta-estradiol 17-dehydrogenase / all-trans-retinol dehydrogenase (NAD+) / 3alpha(17beta)-hydroxysteroid dehydrogenase (NAD+): 123639631, HSD17B6; 17beta-estradiol 17-dehydrogenase / 3alpha(17beta)-hydroxysteroid dehydrogenase (NAD+) / 3-oxoacyl-[acyl-carrier protein] reductase alpha subunit: HSD17B8; 17beta-estradiol 17-dehydrogenase / 3beta-hydroxysteroid 3-dehydrogenase: HSD17B7.
  Estradiol-17beta <=> 19-Oxotestosterone. 19-Oxotestosterone + Oxygen + [Reduced NADPH---hemoprotein reductase] <=> Estradiol-17beta + Formate + [Oxidized NADPH---hemoprotein reductase] + H2O (R03087, EC 1.14.14.14). Catalysed by aromatase: 123622663.
  19-Oxotestosterone <=> 19-Hydroxytestosterone. 19-Hydroxytestosterone + [Reduced NADPH---hemoprotein reductase] + Oxygen <=> 19-Oxotestosterone + [Oxidized NADPH---hemoprotein reductase] + 2 H2O (R04761, EC 1.14.14.14). Catalysed by aromatase: 123622663.

Name of this pathway: Metabolic pathways - Lemur catta (Ring-tailed lemur)
KEGG pathway lcat01100
